Organism: Saccharomyces cerevisiae
Category: Metabolite Pathway / Metabolic

Summary:
The biosynthesis of cardiolipin (CL) begins in the endoplasmic reticulum. Glycerone phosphate interacts with an NADPH resulting in the release of NADP and glycerol 3-phosphate. Glycerol 3-phosphate reacts with glycerol-3-phosphate O-acyltransferase resulting in the release of 1-acyl-sn-glycerol 3-phosphate (lysophosphatidic acid or LysoPA). The resulting compound reacts with an acyl-CoA via lysophosphatidate acyltransferase, resulting in the release of a phosphatidic acid (PA or 1,2-diacyl-sn-glycerol 3-phosphate). Phosphatidic acid is transported to the mitochondrial outer membrane. Once in, it gets transported into the mitochondrial inner membrane. The phosphatidic acid reacts with cytidine triphosphate through a phosphatidate cytidyltransferase resulting in the release of a CDP-diacylglycerol (CDP-DG). The resulting compound reacts with a glycerol 3-phosphate through a CDP-diacylglycerol-glycerol-3-phosphate 3-phosphatidyltransferase resulting in the release of cytidine monophosphate and phosphatidylglycerophosphate (PGP). PGP reacts with phosphatidylglycerophosphatase GEP4 resulting in the release of phosphatidylglycerol (PG). PG reacts with a CDP-DG through a cardiolipin synthase resulting in the release of CL and cytidine monophosphate. Cardiolipin remodelling begins with the removal of an acyl chain to form 1-monolysocardiolipin (1-MLCL) via the lipase Cld1p. This is followed by the enzyme Taz1p transferring an acyl chain from a phospholipid (e.g. phosphatidylcholine) to reform cardiolipin.

Reactions and transport:
1. Hydrogen Ion + Glycerone phosphate + NADPH => NADP + Glycerol 3-phosphate
2. (2E)-Hexadecenoyl-CoA + Glycerol 3-phosphate => Coenzyme A + 1-palmitoylglycerol 3-phosphate; enzyme: Glycerol-3-phosphate O-acyltransferase (GPT2, SCT1)
3. Palmityl-CoA + 1-palmitoylglycerol 3-phosphate => Coenzyme A + PA(10:0/16:0); enzyme: oleoyl-CoA: lysophosphatidate acyltransferase (LOA1, ALE1, TGL4, SLC1, TGL5)
4. Transport: PA(10:0/16:0) [Mitochondrial Outer Membrane] => PA(10:0/16:0) [Inner Membrane]; transporter: Ups1/Mdm35p heterodimer (UPS1, MDM35)
5. Transport: PA(10:0/16:0) [Endoplasmic Reticulum] => PA(10:0/16:0) [Mitochondrial Outer Membrane]; transporter: ERMES COMPLEX (MMM1, MDM12, MDM10, MDM34)
6. PA(10:0/16:0) + Cytidine triphosphate + Hydrogen Ion => CDP-DG(10:0/16:0) + Pyrophosphate; enzyme: Phosphatidate cytidylyltransferase (CDS1, TAM41); EC 2.7.7.41
7. CDP-DG(10:0/16:0) + Glycerol 3-phosphate => Cytidine monophosphate + PGP(16:0/16:0) + Hydrogen Ion; enzyme: CDP-diacylglycerol--glycerol-3-phosphate 3-phosphatidyltransferase (PGS1); EC 2.7.8.5
8. Water + PGP(16:0/16:0) => PG(16:0/16:0) + Phosphate; enzyme: Phosphatidylglycerophosphatase GEP4, mitochondrial (GEP4); EC 3.1.3.27
9. PG(16:0/16:0) + CDP-DG(22:0/24:0) => Cytidine monophosphate + CL(10:0/16:0/22:0/24:0) + Hydrogen Ion; enzyme: Cardiolipin synthase (CMP-forming) (CRD1); EC 2.7.8.41
10. CL(10:0/16:0/22:0/24:0) => CL(10:0/16:0/22:0/24:0) (the change is not specified)
11. CL(10:0/16:0/22:0/24:0) => 1-MLCL(0:0/10:0/16:0/22:0); enzyme: lipase Cldp1 (CENPK1137D_3078)
12. 1-MLCL(0:0/10:0/16:0/22:0) => 2-MLCL(10:0/16:0/22:0/0:0)
13. 2-MLCL(10:0/16:0/22:0/0:0) => 2-MLCL(10:0/16:0/22:0/0:0) (the change is not specified)
14. 2-MLCL(10:0/16:0/22:0/0:0) => CL(10:0/16:0/22:0/24:0); enzyme: transacylase Taz1p (CENPK1137D_1833)

Proteins:
Glycerol-3-phosphate O-acyltransferase 2 (GPT2, P36148); Glycerol-3-phosphate O-acyltransferase 1 (SCT1, P32784); acyl-CoA:lyso-phospholipid acyltransferase (ALE1, Q08548); Probable 1-acyl-sn-glycerol-3-phosphate acyltransferase (SLC1, P33333); Lipase 4 (TGL4, P36165); Lysophosphatidic acid:oleoyl-CoA acyltransferase 1 (LOA1, Q06508); Lipase 5 (TGL5, Q12043); CDP-diacylglycerol--glycerol-3-phosphate 3-phosphatidyltransferase (PGS1, P25578); Phosphatidate cytidylyltransferase, mitochondrial (TAM41, P53230); Phosphatidylglycerophosphatase GEP4, mitochondrial (GEP4, P38812); Protein UPS1, mitochondrial (UPS1, Q05776); Mitochondrial distribution and morphology protein 34 (MDM34, P53083); Phosphatidate cytidylyltransferase (CDS1, P38221); Mitochondrial distribution and morphology protein 35 (MDM35, O60200); Maintenance of mitochondrial morphology protein 1 (MMM1, P41800); Mitochondrial distribution and morphology protein 10 (MDM10, P18409); Mitochondrial distribution and morphology protein 12 (MDM12, Q92328); Cardiolipin synthase (CMP-forming) (CRD1, Q07560); lipase Cldp1 (CENPK1137D_3078, N1P9W4); transacylase Taz1p (CENPK1137D_1833, N1NWI7)

Metabolites:
(2E)-Hexadecenoyl-CoA; 1-MLCL(0:0/10:0/16:0/22:0); 1-palmitoylglycerol 3-phosphate; 2-MLCL(10:0/16:0/22:0/0:0); CDP-DG(10:0/16:0); CDP-DG(22:0/24:0); CL(10:0/16:0/22:0/24:0); Coenzyme A; Cytidine monophosphate; Cytidine triphosphate; Glycerol 3-phosphate; Glycerone phosphate; Hydrogen Ion; NADP; NADPH; PA(10:0/16:0); PG(16:0/16:0); PGP(16:0/16:0); Palmityl-CoA; Phosphate; Pyrophosphate; Water

References:
PMID 8196651, PMID 7961476, PMID 15210723, PMID 7476212, PMID 8789261, PMID 9169874, PMID 11544256, PMID 8196765, PMID 24374639, PMID 7608137, PMID 1332308, PMID 8972579, PMID 8203164

Pathway: Cardiolipin Biosynthesis CL(10:0/16:0/22:0/24:0) (SMP0004512, PW005310)